AH_model (Danielmoraisg/Master-degree): Glycerolipid metabolism and Glycerophospholipid metabolism
Organism: an organism or community that the file does not name
3 reactions and 6 genes.

- C00040_Acyl-CoA + C00093_sn-Glycerol 3-phosphate -> C00010_CoA + C00681_1-Acyl-sn-glycerol 3-phosphate in the cytoplasmic. R00851 C3 (sn-Glycerol3-phosphate+Acyl-CoA=>1-Acyl-sn-glycerol3-phosphate+CoA) (EC 2.3.1.15), encoded by GPT2_KLULA_KLLA0F16104g or SCT1_KLULA_KLLA0B10538g.
- C00681_1-Acyl-sn-glycerol 3-phosphate + C00040_Acyl-CoA -> C00010_CoA + C00416_Phosphatidate in the cytoplasmic. R02241 C3 (1-Acyl-sn-glycerol3-phosphate+Acyl-CoA=>Phosphatidate+CoA) (EC 2.3.1.51), encoded by ALE1_KLULA_KLLA0F20163g or SLC1_KLULA_KLLA0E01233g or TGL4_KLULA_KLLA0A07557g.
- C00001 + C00416_Phosphatidate -> C00641_1,2-Diacyl-sn-glycerol + C00009_Orthophosphate in the cytoplasmic. R02239 C3 (Phosphatidate+H2O=>1,2-Diacyl-sn-glycerol+Orthophosphate) (EC 3.1.3.4, 3.1.3.81), encoded by DPP1_KLULA_KLLA0C10835g.

Genes: GPT2_KLULA_KLLA0F16104g, SCT1_KLULA_KLLA0B10538g, DPP1_KLULA_KLLA0C10835g, ALE1_KLULA_KLLA0F20163g, SLC1_KLULA_KLLA0E01233g, TGL4_KLULA_KLLA0A07557g